Glyoxylate and dicarboxylate metabolism in Barnesiella intestinihominis (metagenomic species pangenome msp_0059)
Subsystem of Gut microbiome atlas model msp_0059, a genome-scale metabolic model of Barnesiella intestinihominis (metagenomic species pangenome msp_0059). It holds 7 reactions.
The model file names no subsystems; reactions are grouped by the subsystem or pathway that their identifiers have in BiGG, VMH, KEGG or MetaCyc, so a group may be only a fragment of its pathway.

1. hydrogen-peroxide:hydrogen-peroxide oxidoreductase (rxn00006), EC 1.11.1.6
   2 H2O2 -> 2 H2O + O2  (cytosol)

2. Formate:NAD+ oxidoreductase (rxn00371), EC 1.2.1.2
   NAD + Formate -> NADH + CO2  (cytosol)

3. glycine synthase (rxn00908), EC 2.1.2.10
   NAD + Glycine + Tetrahydrofolate <-> NADH + CO2 + NH3 + 5-10-Methylenetetrahydrofolate  (cytosol)

4. 2-Phosphoglycolate phosphohydrolase (rxn00980), EC 3.1.3.18
   H2O + 2-Phosphoglycolate -> Phosphate + H+ + Glycolate  (cytosol)

5. (S)-2-Hydroxy-acid:oxygen 2-oxidoreductase (rxn00333), EC 1.1.3.15
   O2 + Glycolate -> H2O2 + Glyoxalate  (cytosol)

6. Glycolate:NAD+ oxidoreductase (rxn00512), EC 1.1.1.26, 1.1.1.29
   NADH + Glyoxalate + H+ -> NAD + Glycolate  (cytosol)

7. Glycol:NAD+ oxidoreductase (rxn01305), EC 1.1.1.77
   NAD + 1,2-Ethanediol <-> NADH + H+ + Glycolaldehyde  (cytosol)